CLasA4_M14 (cristalzucsd/Liberibacter): Porphyrin and Chlorophyll Metabolism
Organism: an organism or community that the file does not name
14 reactions and 9 genes.

1. Glutamyl-tRNA reductase (GLUTRR), EC 1.2.1.70
   NADPH + H+ + L-Glutamyl-tRNA(Glu) => NADP+ + L-Glutamate 1-semialdehyde + TRNA (Glu)  (cytosol)

2. Glutamate-1-semialdehyde aminotransferase (G1SAT), EC 5.4.3.8
   L-Glutamate 1-semialdehyde => 5-Amino-4-oxopentanoate  (cytosol)
   Genes: VBICanLib130745_0345

3. Porphobilinogen synthase (PPBNGS), EC 4.2.1.24
   2 5-Amino-4-oxopentanoate => H+ + 2 H2O + Porphobilinogen  (cytosol)
   Genes: VBICanLib130745_0257

4. Hydroxymethylbilane synthase (HMBS), EC 2.5.1.61, 4.3.1.8
   H2O + 4 Porphobilinogen => 4 Ammonium + Hydroxymethylbilane  (cytosol)
   Genes: VBICanLib130745_0986

5. Uroporphyrinogen-III synthase (UPP3S), EC 4.2.1.75
   Hydroxymethylbilane => H2O + Uroporphyrinogen III  (cytosol)

6. Uroporphyrinogen methyltransferase (UPP3MT), EC 2.1.1.107
   2 S-Adenosyl-L-methionine + Uroporphyrinogen III => H+ + 2 S-Adenosyl-L-homocysteine + Dihydrosirohydrochlorin  (cytosol)

7. Sirohydrochlorin dehydrogenase (NAD) (SHCHD2), EC 1.3.1.76
   NAD+ + Dihydrosirohydrochlorin => H+ + NADH + Sirohydrochlorin  (cytosol)

8. Sirohydrochlorin ferrochelatase (SHCHF), EC 4.99.1.4
   Fe2+ + Sirohydrochlorin => 3 H+ + Siroheme  (cytosol)
   Genes: VBICanLib130745_0636

9. Uroporphyrinogen decarboxylase (uroporphyrinogen III) (UPPDC1), EC 4.1.1.37
   4 H+ + Uroporphyrinogen III => 4 CO2 + Coproporphyrinogen III  (cytosol)
   Genes: VBICanLib130745_0428

10. Coproporphyrinogen oxidase (O2 required) (CPPPGO), EC 1.3.3.3
   2 H+ + O2 + Coproporphyrinogen III => 2 CO2 + 2 H2O + Protoporphyrinogen IX  (cytosol)
   Genes: VBICanLib130745_0081

11. Protoporphyrinogen oxidase (aerobic) (PPPGO), EC 1.3.3.4
   1.5 O2 + Protoporphyrinogen IX => 3 H2O + Protoporphyrin  (cytosol)
   Genes: VBICanLib130745_1023

12. Ferrochelatase (FCLT), EC 4.99.1.1
   Fe2+ + Protoporphyrin => 2 H+ + Protoheme  (cytosol)
   Genes: VBICanLib130745_0574

13. Heme O synthase (HEMEOS), EC 2.5.1.-
   H2O + Protoheme + Farnesyl diphosphate => Diphosphate + Heme O  (cytosol)
   Genes: VBICanLib130745_0267

14. Uroporphyrinogen decarboxylase (uroporphyrinogen I) (UPPDC2), EC 4.1.1.37
   4 H+ + Uroporphyrinogen I => 4 CO2 + Coproporphyrinogen I  (cytosol)
   Genes: VBICanLib130745_0428